Adenosine Nucleotides Degradation (SMP0502419)

Organism: Campylobacter upsaliensis JV21
Category: Metabolite Pathway / Metabolic
Propagated by homology from SMP0002103

Description
The degradation of of adenosine nucleotides starts with AMP reacting with water through a nucleoside monophosphate phosphatase results in the release of phosphate and a adenosine. Adenosine reacts with water and hydrogen ion through an adenosine deaminase resulting in the release of ammonium and a inosine. Inosine reacts with phosphate through a inosine phosphorylase resulting in the release of an alpha-D-ribose-1-phosphate and an hypoxanthine. Hypoxanthine reacts with a water molecule and a NAD molecule through an hypoxanthine hydroxylase resulting in the release of an hydrogen ion, an NADH and a xanthine. Xanthine in turn is degraded by reacting with a water molecule and a NAD through xanthine NAD oxidoreductase resulting in the release of NADH, a hydrogen ion and urate.